One subsystem of ecModel (SysBioChalmers/EnzymeConstrained_humanModels), a genome-scale metabolic model of Homo sapiens: 3590 reactions and 330 genes (part 10 of 15).

2286. (reversible)
   dADP [cytosol] + dCDP [mitochondria] -> dADP [mitochondria] + dCDP [cytosol]
   Genes: SLC25A19

2287. HMR_7844
   dADP [mitochondria] + dCTP [cytosol] -> dADP [cytosol] + dCTP [mitochondria]
   Genes: SLC25A19

2288. (reversible)
   dADP [cytosol] + dGDP [mitochondria] -> dADP [mitochondria] + dGDP [cytosol]
   Genes: SLC25A19

2289. HMR_7847
   dADP [mitochondria] + dGTP [cytosol] -> dADP [cytosol] + dGTP [mitochondria]
   Genes: SLC25A19

2290. HMR_7854
   dADP [mitochondria] + dATP [cytosol] -> dADP [cytosol] + dATP [mitochondria]
   Genes: SLC25A19

2291. (reversible)
   dADP [mitochondria] + dUDP [cytosol] -> dADP [cytosol] + dUDP [mitochondria]
   Genes: SLC25A19

2292. HMR_7808
   dTDP [cytosol] + dUDP [mitochondria] -> dTDP [mitochondria] + dUDP [cytosol]
   Genes: SLC25A19

2293. HMR_7818
   dGDP [cytosol] + dTDP [mitochondria] -> dGDP [mitochondria] + dTDP [cytosol]
   Genes: SLC25A19

2294. HMR_7829
   dGDP [mitochondria] + dUTP [cytosol] -> dGDP [cytosol] + dUTP [mitochondria]
   Genes: SLC25A19

2295. HMR_6333
   ATP [mitochondria] + dGDP [cytosol] -> ATP [cytosol] + dGDP [mitochondria]
   Genes: SLC25A19

2296. HMR_7837
   dGDP [mitochondria] + dTTP [cytosol] -> dGDP [cytosol] + dTTP [mitochondria]
   Genes: SLC25A19

2297. HMR_6336
   ADP [mitochondria] + dGDP [cytosol] -> ADP [cytosol] + dGDP [mitochondria]
   Genes: SLC25A19

2298. HMR_7843
   dCTP [cytosol] + dGDP [mitochondria] -> dCTP [mitochondria] + dGDP [cytosol]
   Genes: SLC25A19

2299. HMR_7810
   dGDP [cytosol] + dUDP [mitochondria] -> dGDP [mitochondria] + dUDP [cytosol]
   Genes: SLC25A19

2300. HMR_7851
   dGDP [mitochondria] + dGTP [cytosol] -> dGDP [cytosol] + dGTP [mitochondria]
   Genes: SLC25A19

2301. HMR_7824
   dCDP [mitochondria] + dGDP [cytosol] -> dCDP [cytosol] + dGDP [mitochondria]
   Genes: SLC25A19

2302. HMR_7814
   dCDP [cytosol] + dUDP [mitochondria] -> dCDP [mitochondria] + dUDP [cytosol]
   Genes: SLC25A19

2303. HMR_7830
   dATP [cytosol] + dCDP [mitochondria] -> dATP [mitochondria] + dCDP [cytosol]
   Genes: SLC25A19

2304. HMR_7822
   dCDP [cytosol] + dTDP [mitochondria] -> dCDP [mitochondria] + dTDP [cytosol]
   Genes: SLC25A19

2305. HMR_7832
   dCDP [mitochondria] + dUTP [cytosol] -> dCDP [cytosol] + dUTP [mitochondria]
   Genes: SLC25A19

2306. HMR_7825
   ADP [mitochondria] + dCDP [cytosol] -> ADP [cytosol] + dCDP [mitochondria]
   Genes: SLC25A19

2307. HMR_7840
   dCDP [mitochondria] + dTTP [cytosol] -> dCDP [cytosol] + dTTP [mitochondria]
   Genes: SLC25A19

2308. HMR_7826
   ATP [mitochondria] + dCDP [cytosol] -> ATP [cytosol] + dCDP [mitochondria]
   Genes: SLC25A19

2309. HMR_7841
   dCDP [mitochondria] + dCTP [cytosol] -> dCDP [cytosol] + dCTP [mitochondria]
   Genes: SLC25A19

2310. (reversible)
   dCDP [cytosol] + dGDP [mitochondria] -> dCDP [mitochondria] + dGDP [cytosol]
   Genes: SLC25A19

2311. HMR_7852
   dCDP [mitochondria] + dGTP [cytosol] -> dCDP [cytosol] + dGTP [mitochondria]
   Genes: SLC25A19

2312. (reversible)
   dCDP [mitochondria] + dUDP [cytosol] -> dCDP [cytosol] + dUDP [mitochondria]
   Genes: SLC25A19

2313. HMR_7828
   dUDP [mitochondria] + dUTP [cytosol] -> dUDP [cytosol] + dUTP [mitochondria]
   Genes: SLC25A19

2314. HMR_6334
   ATP [mitochondria] + dUDP [cytosol] -> ATP [cytosol] + dUDP [mitochondria]
   Genes: SLC25A19

2315. HMR_7835
   dTTP [cytosol] + dUDP [mitochondria] -> dTTP [mitochondria] + dUDP [cytosol]
   Genes: SLC25A19

2316. HMR_6337
   ADP [mitochondria] + dUDP [cytosol] -> ADP [cytosol] + dUDP [mitochondria]
   Genes: SLC25A19

2317. HMR_7839
   dATP [cytosol] + dUDP [mitochondria] -> dATP [mitochondria] + dUDP [cytosol]
   Genes: SLC25A19

2318. (reversible)
   dTDP [mitochondria] + dUDP [cytosol] -> dTDP [cytosol] + dUDP [mitochondria]
   Genes: SLC25A19

2319. HMR_7815
   ATP [mitochondria] + dTDP [cytosol] -> ATP [cytosol] + dTDP [mitochondria]
   Genes: SLC25A19

2320. HMR_7827
   dTDP [mitochondria] + dUTP [cytosol] -> dTDP [cytosol] + dUTP [mitochondria]
   Genes: SLC25A19

2321. HMR_7816
   ADP [mitochondria] + dTDP [cytosol] -> ADP [cytosol] + dTDP [mitochondria]
   Genes: SLC25A19

2322. HMR_7836
   dTDP [mitochondria] + dTTP [cytosol] -> dTDP [cytosol] + dTTP [mitochondria]
   Genes: SLC25A19

2323. (reversible)
   dGDP [mitochondria] + dTDP [cytosol] -> dGDP [cytosol] + dTDP [mitochondria]
   Genes: SLC25A19

2324. HMR_7848
   dATP [cytosol] + dTDP [mitochondria] -> dATP [mitochondria] + dTDP [cytosol]
   Genes: SLC25A19

2325. (reversible)
   dADP [mitochondria] + dTDP [cytosol] -> dADP [cytosol] + dTDP [mitochondria]
   Genes: SLC25A19

2326. HMR_7850
   dGTP [cytosol] + dTDP [mitochondria] -> dGTP [mitochondria] + dTDP [cytosol]
   Genes: SLC25A19

2327. (reversible)
   dCDP [mitochondria] + dTDP [cytosol] -> dCDP [cytosol] + dTDP [mitochondria]
   Genes: SLC25A19

2328. HMR_7842
   dCTP [cytosol] + dUDP [mitochondria] -> dCTP [mitochondria] + dUDP [cytosol]
   Genes: SLC25A19

2329. (reversible)
   dGDP [mitochondria] + dUDP [cytosol] -> dGDP [cytosol] + dUDP [mitochondria]
   Genes: SLC25A19

2330. HMR_7849
   dGTP [cytosol] + dUDP [mitochondria] -> dGTP [mitochondria] + dUDP [cytosol]
   Genes: SLC25A19

2331. HMR_7853
   dATP [cytosol] + dGDP [mitochondria] -> dATP [mitochondria] + dGDP [cytosol]
   Genes: SLC25A19

2332. HMR_6438
   3-carboxy-alpha-chromanol [cytosol] -> 3-carboxy-alpha-chromanol [mitochondria]

2333. (reversible)
   3-carboxy-alpha-chromanol [mitochondria] -> 3-carboxy-alpha-chromanol [cytosol]

2334. HMR_6902
   all-trans-decaprenyl-diphosphate [cytosol] -> all-trans-decaprenyl-diphosphate [mitochondria]

2335. (reversible)
   all-trans-decaprenyl-diphosphate [mitochondria] -> all-trans-decaprenyl-diphosphate [cytosol]

2336. HMR_7708
   glyoxalate [cytosol] -> glyoxalate [mitochondria]

2337. (reversible)
   glyoxalate [mitochondria] -> glyoxalate [cytosol]

2338. HMR_8009
   calcidiol [cytosol] -> calcidiol [mitochondria]

2339. (reversible)
   calcidiol [mitochondria] -> calcidiol [cytosol]

2340. HMR_8356
   acetaldehyde [cytosol] -> acetaldehyde [mitochondria]

2341. (reversible)
   acetaldehyde [mitochondria] -> acetaldehyde [cytosol]

2342. HMR 8505
   lactaldehyde [cytosol] -> lactaldehyde [mitochondria]

2343. (reversible)
   lactaldehyde [mitochondria] -> lactaldehyde [cytosol]

2344. HMR 8510
   (R)-S-lactoylglutathione [cytosol] -> (R)-S-lactoylglutathione [mitochondria]

2345. (reversible)
   (R)-S-lactoylglutathione [mitochondria] -> (R)-S-lactoylglutathione [cytosol]

2346. HMR_8562
   indole-3-acetaldehyde [cytosol] -> indole-3-acetaldehyde [mitochondria]

2347. (reversible)
   indole-3-acetaldehyde [mitochondria] -> indole-3-acetaldehyde [cytosol]

2348. HMR 8776
   hydroxypyruvate [cytosol] -> hydroxypyruvate [mitochondria]

2349. (reversible)
   hydroxypyruvate [mitochondria] -> hydroxypyruvate [cytosol]

2350. HMR_8785
   imidazole-4-acetaldehyde [cytosol] -> imidazole-4-acetaldehyde [mitochondria]

2351. (reversible)
   imidazole-4-acetaldehyde [mitochondria] -> imidazole-4-acetaldehyde [cytosol]

2352. HMR 1104
   leukotriene B4 [cytosol] -> leukotriene B4 [peroxisome]

2353. (reversible)
   leukotriene B4 [peroxisome] -> leukotriene B4 [cytosol]

2354. HMR_1443
   (R)-mevalonate [cytosol] -> (R)-mevalonate [peroxisome]
   Genes: SLC16A1

2355. (reversible)
   (R)-mevalonate [peroxisome] -> (R)-mevalonate [cytosol]
   Genes: SLC16A1

2356. HMR_2407
   (6Z,9Z,12Z,15Z,18Z)-tetracosapentaenoyl-CoA [cytosol] -> (6Z,9Z,12Z,15Z,18Z)-tetracosapentaenoyl-CoA [peroxisome]
   Genes: ABCD1

2357. (reversible)
   (6Z,9Z,12Z,15Z,18Z)-tetracosapentaenoyl-CoA [peroxisome] -> (6Z,9Z,12Z,15Z,18Z)-tetracosapentaenoyl-CoA [cytosol]
   Genes: ABCD1

2358. HMR_2509
   (6Z,9Z,12Z,15Z,18Z,21Z)-tetracosahexaenoyl-CoA [cytosol] -> (6Z,9Z,12Z,15Z,18Z,21Z)-tetracosahexaenoyl-CoA [peroxisome]
   Genes: ABCD1

2359. (reversible)
   (6Z,9Z,12Z,15Z,18Z,21Z)-tetracosahexaenoyl-CoA [peroxisome] -> (6Z,9Z,12Z,15Z,18Z,21Z)-tetracosahexaenoyl-CoA [cytosol]
   Genes: ABCD1

2360. HMR_3011
   ATP [cytosol] + H2O [cytosol] + palmitoyl-CoA [cytosol] -> ADP [cytosol] + palmitoyl-CoA [peroxisome] + Pi [cytosol]
   Genes: IDH3G or ABCD1 or SLC6A8 or SSR4 or BCAP31

2361. HMR_3013
   ATP [cytosol] + H2O [cytosol] + linoleoyl-CoA [cytosol] -> ADP [cytosol] + linoleoyl-CoA [peroxisome] + Pi [cytosol]
   Genes: IDH3G or ABCD1 or SLC6A8 or SSR4 or BCAP31

2362. HMR 3018
   tricosanoyl-CoA [cytosol] -> tricosanoyl-CoA [peroxisome]
   Genes: ABCD1

2363. (reversible)
   tricosanoyl-CoA [peroxisome] -> tricosanoyl-CoA [cytosol]
   Genes: ABCD1

2364. HMR 3021
   12,15,18,21-tetracosatetraenoyl-CoA [cytosol] -> 12,15,18,21-tetracosatetraenoyl-CoA [peroxisome]
   Genes: ABCD1

2365. (reversible)
   12,15,18,21-tetracosatetraenoyl-CoA [peroxisome] -> 12,15,18,21-tetracosatetraenoyl-CoA [cytosol]
   Genes: ABCD1

2366. HMR_3022
   hexacosanoyl-CoA [cytosol] -> hexacosanoyl-CoA [peroxisome]
   Genes: ABCD1

2367. (reversible)
   hexacosanoyl-CoA [peroxisome] -> hexacosanoyl-CoA [cytosol]
   Genes: ABCD1

2368. HMR_3024
   (9Z,12Z,15Z,18Z,21Z)-tetracosapentaenoyl-CoA [cytosol] -> (9Z,12Z,15Z,18Z,21Z)-tetracosapentaenoyl-CoA [peroxisome]
   Genes: ABCD1

2369. (reversible)
   (9Z,12Z,15Z,18Z,21Z)-tetracosapentaenoyl-CoA [peroxisome] -> (9Z,12Z,15Z,18Z,21Z)-tetracosapentaenoyl-CoA [cytosol]
   Genes: ABCD1

2370. HMR_3025
   (9Z,12Z,15Z,18Z)-tetracosatetraenoyl-CoA [cytosol] -> (9Z,12Z,15Z,18Z)-tetracosatetraenoyl-CoA [peroxisome]
   Genes: ABCD1

2371. (reversible)
   (9Z,12Z,15Z,18Z)-tetracosatetraenoyl-CoA [peroxisome] -> (9Z,12Z,15Z,18Z)-tetracosatetraenoyl-CoA [cytosol]
   Genes: ABCD1

2372. HMR_4393
   DHAP [cytosol] -> DHAP [peroxisome]

2373. (reversible)
   DHAP [peroxisome] -> DHAP [cytosol]

2374. HMR_7590
   acylglycerone-phosphate [cytosol] -> acylglycerone-phosphate [peroxisome]

2375. (reversible)
   acylglycerone-phosphate [peroxisome] -> acylglycerone-phosphate [cytosol]

2376. HMR_7596
   alkyl-glycerone-3-phosphate [cytosol] -> alkyl-glycerone-3-phosphate [peroxisome]

2377. (reversible)
   alkyl-glycerone-3-phosphate [peroxisome] -> alkyl-glycerone-3-phosphate [cytosol]

2378. HMR_9678
   palmitate [peroxisome] -> palmitate [cytosol]

2379. ATP-Binding Cassette (ABC) Tcdb:3.A.1.203.3
   ATP [cytosol] + H2O [cytosol] + palmitate [cytosol] -> ADP [cytosol] + H+ [cytosol] + palmitate [peroxisome] + Pi [cytosol]
   Genes: ABCD1

2380. HMR_1094
   leukotriene A4 [cytosol] -> leukotriene A4 [nucleus]

2381. (reversible)
   leukotriene A4 [nucleus] -> leukotriene A4 [cytosol]

2382. HMR_4274
   deamido-NAD [cytosol] -> deamido-NAD [nucleus]

2383. (reversible)
   deamido-NAD [nucleus] -> deamido-NAD [cytosol]

2384. HMR_4535
   CMP-N-acetylneuraminate [cytosol] -> CMP-N-acetylneuraminate [nucleus]
   Genes: SLC35A1

2385. (reversible)
   CMP-N-acetylneuraminate [nucleus] -> CMP-N-acetylneuraminate [cytosol]
   Genes: SLC35A1

2386. HMR_7693
   CMP [Golgi apparatus] + CMP-N-acetylneuraminate [cytosol] -> CMP [cytosol] + CMP-N-acetylneuraminate [Golgi apparatus]
   Genes: SLC35A1

2387. (reversible)
   CMP [cytosol] + CMP-N-acetylneuraminate [Golgi apparatus] -> CMP [Golgi apparatus] + CMP-N-acetylneuraminate [cytosol]
   Genes: SLC35A1

2388. HMR 6617
   thioredoxin [cytosol] -> thioredoxin [nucleus]

2389. (reversible)
   thioredoxin [nucleus] -> thioredoxin [cytosol]

2390. HMR_7653
   5-pp-inspP5 [cytosol] -> 5-pp-inspP5 [nucleus]

2391. (reversible)
   5-pp-inspP5 [nucleus] -> 5-pp-inspP5 [cytosol]

2392. HMR_7664
   biocytin [cytosol] -> biocytin [nucleus]

2393. (reversible)
   biocytin [nucleus] -> biocytin [cytosol]

2394. HMR_8024
   L-lysine [cytosol] -> L-lysine [nucleus]

2395. (reversible)
   L-lysine [nucleus] -> L-lysine [cytosol]

2396. HMR_8082
   cGMP [cytosol] -> cGMP [nucleus]

2397. (reversible)
   cGMP [nucleus] -> cGMP [cytosol]

2398. HMR 8084
   cGMP [cytosol] -> cGMP [Golgi apparatus]

2399. (reversible)
   cGMP [Golgi apparatus] -> cGMP [cytosol]

2400. CGMP Transport (ATP-Dependent)
   ATP [cytosol] + cGMP [cytosol] + H2O [cytosol] -> ADP [cytosol] + cGMP [extracellular] + H+ [cytosol] + Pi [cytosol]
   Genes: ABCC5 or ABCC4

2401. HMR_8639
   DNA [cytosol] -> DNA [nucleus]

2402. (reversible)
   DNA [nucleus] -> DNA [cytosol]

2403. HMR_8828
   PI pool [cytosol] -> PI pool [nucleus]

2404. (reversible)
   PI pool [nucleus] -> PI pool [cytosol]

2405. HMR_8840
   1D-myo-inositol-1,3,4,6-tetrakisphosphate [cytosol] -> 1D-myo-inositol-1,3,4,6-tetrakisphosphate [nucleus]

2406. (reversible)
   1D-myo-inositol-1,3,4,6-tetrakisphosphate [nucleus] -> 1D-myo-inositol-1,3,4,6-tetrakisphosphate [cytosol]

2407. HMR_8844
   1D-myo-inositol-bisdiphosphate-tetrakisphosphate [cytosol] -> 1D-myo-inositol-bisdiphosphate-tetrakisphosphate [nucleus]

2408. (reversible)
   1D-myo-inositol-bisdiphosphate-tetrakisphosphate [nucleus] -> 1D-myo-inositol-bisdiphosphate-tetrakisphosphate [cytosol]

2409. HMR_8638
   se-adenosylselenomethionine [cytosol] -> se-adenosylselenomethionine [nucleus]

2410. (reversible)
   se-adenosylselenomethionine [nucleus] -> se-adenosylselenomethionine [cytosol]

2411. HMR 0831
   GM1 [cytosol] -> GM1 [lysosome]

2412. (reversible)
   GM1 [lysosome] -> GM1 [cytosol]

2413. HMR_0929
   PAPS [cytosol] -> PAPS [lysosome]

2414. (reversible)
   PAPS [lysosome] -> PAPS [cytosol]

2415. HMR_7740
   PAPS [cytosol] -> PAPS [Golgi apparatus]
   Genes: SLC35B2

2416. (reversible)
   PAPS [Golgi apparatus] -> PAPS [cytosol]
   Genes: SLC35B2

2417. HMR_7196
   H+ [cytosol] + N-acetylneuraminate [cytosol] -> H+ [lysosome] + N-acetylneuraminate [lysosome]
   Genes: SLC17A5

2418. (reversible)
   H+ [lysosome] + N-acetylneuraminate [lysosome] -> H+ [cytosol] + N-acetylneuraminate [cytosol]
   Genes: SLC17A5

2419. HMR 7715
   UMP [cytosol] -> UMP [lysosome]

2420. (reversible)
   UMP [lysosome] -> UMP [cytosol]

2421. (reversible)
   UDP-galactose [Golgi apparatus] + UMP [cytosol] -> UDP-galactose [cytosol] + UMP [Golgi apparatus]
   Genes: SLC35A3 or SLC35B4 or SLC35D2-HSD17B3

2422. HMR_0918
   UDP-galactose [cytosol] + UMP [Golgi apparatus] -> UDP-galactose [Golgi apparatus] + UMP [cytosol]
   Genes: SLC35A3 or SLC35B4 or SLC35D2-HSD17B3

2423. (reversible)
   UDP-xylose [Golgi apparatus] + UMP [cytosol] -> UDP-xylose [cytosol] + UMP [Golgi apparatus]
   Genes: SLC35B4

2424. HMR_4125
   UDP-xylose [cytosol] + UMP [Golgi apparatus] -> UDP-xylose [Golgi apparatus] + UMP [cytosol]
   Genes: SLC35B4

2425. (reversible)
   UDP-glucuronate [Golgi apparatus] + UMP [cytosol] -> UDP-glucuronate [cytosol] + UMP [Golgi apparatus]

2426. HMR_7204
   UDP-glucuronate [cytosol] + UMP [Golgi apparatus] -> UDP-glucuronate [Golgi apparatus] + UMP [cytosol]

2427. (reversible)
   UDP-N-acetyl-D-galactosamine [Golgi apparatus] + UMP [cytosol] -> UDP-N-acetyl-D-galactosamine [cytosol] + UMP [Golgi apparatus]
   Genes: SLC35A2

2428. HMR_7433
   UDP-N-acetyl-D-galactosamine [cytosol] + UMP [Golgi apparatus] -> UDP-N-acetyl-D-galactosamine [Golgi apparatus] + UMP [cytosol]
   Genes: SLC35A2

2429. (reversible)
   UDP-N-acetylglucosamine [Golgi apparatus] + UMP [cytosol] -> UDP-N-acetylglucosamine [cytosol] + UMP [Golgi apparatus]
   Genes: SLC35D2-HSD17B3

2430. HMR_7434
   UDP-N-acetylglucosamine [cytosol] + UMP [Golgi apparatus] -> UDP-N-acetylglucosamine [Golgi apparatus] + UMP [cytosol]
   Genes: SLC35D2-HSD17B3

2431. (reversible)
   UDP-glucuronate [endoplasmic reticulum] + UMP [cytosol] -> UDP-glucuronate [cytosol] + UMP [endoplasmic reticulum]
   Genes: SLC35D1

2432. HMR_4880
   UDP-glucuronate [cytosol] + UMP [endoplasmic reticulum] -> UDP-glucuronate [endoplasmic reticulum] + UMP [cytosol]
   Genes: SLC35D1

2433. HMR_4881
   UDP-N-acetylglucosamine [cytosol] + UMP [endoplasmic reticulum] -> UDP-N-acetylglucosamine [endoplasmic reticulum] + UMP [cytosol]
   Genes: SLC35D2-HSD17B3

2434. HMR 6385
   UDP-galactose [cytosol] + UMP [endoplasmic reticulum] -> UDP-galactose [endoplasmic reticulum] + UMP [cytosol]
   Genes: SLC35A2

2435. HMR 7724
   dTMP [cytosol] -> dTMP [lysosome]

2436. (reversible)
   dTMP [lysosome] -> dTMP [cytosol]

2437. HMR 7727
   GMP [cytosol] -> GMP [lysosome]

2438. (reversible)
   GMP [lysosome] -> GMP [cytosol]

2439. (reversible)
   GDP-L-fucose [Golgi apparatus] + GMP [cytosol] -> GDP-L-fucose [cytosol] + GMP [Golgi apparatus]
   Genes: SLC35C1

2440. HMR_7733
   GDP-L-fucose [cytosol] + GMP [Golgi apparatus] -> GDP-L-fucose [Golgi apparatus] + GMP [cytosol]
   Genes: SLC35C1

2441. HMR_8200
   alpha-GalNAc-globoside [cytosol] -> alpha-GalNAc-globoside [lysosome]

2442. (reversible)
   alpha-GalNAc-globoside [lysosome] -> alpha-GalNAc-globoside [cytosol]

2443. HMR_8199
   alpha-GalNAc-globoside [cytosol] -> alpha-GalNAc-globoside [Golgi apparatus]

2444. (reversible)
   alpha-GalNAc-globoside [Golgi apparatus] -> alpha-GalNAc-globoside [cytosol]

2445. HMR_8208
   sulfatide galactocerebroside [cytosol] -> sulfatide galactocerebroside [lysosome]

2446. (reversible)
   sulfatide galactocerebroside [lysosome] -> sulfatide galactocerebroside [cytosol]

2447. HMR_8207
   sulfatide galactocerebroside [cytosol] -> sulfatide galactocerebroside [Golgi apparatus]

2448. (reversible)
   sulfatide galactocerebroside [Golgi apparatus] -> sulfatide galactocerebroside [cytosol]

2449. HMR_8216
   digalactosylceramide [cytosol] -> digalactosylceramide [lysosome]

2450. (reversible)
   digalactosylceramide [lysosome] -> digalactosylceramide [cytosol]

2451. HMR 8590
   maltotriose [cytosol] -> maltotriose [lysosome]

2452. (reversible)
   maltotriose [lysosome] -> maltotriose [cytosol]

2453. HMR_8887
   glucuronate [cytosol] + H+ [cytosol] -> glucuronate [lysosome] + H+ [lysosome]
   Genes: SLC17A5

2454. (reversible)
   glucuronate [lysosome] + H+ [lysosome] -> glucuronate [cytosol] + H+ [cytosol]
   Genes: SLC17A5

2455. HMR_8908
   H+ [cytosol] + L-iduronic acid [cytosol] -> H+ [lysosome] + L-iduronic acid [lysosome]
   Genes: SLC17A5

2456. (reversible)
   H+ [lysosome] + L-iduronic acid [lysosome] -> H+ [cytosol] + L-iduronic acid [cytosol]
   Genes: SLC17A5

2457. HMR 7198
   L-serine [lysosome] -> L-serine [endoplasmic reticulum]

2458. (reversible)
   L-serine [endoplasmic reticulum] -> L-serine [lysosome]

2459. (reversible)
   L-serine [lysosome] -> L-serine [Golgi apparatus]

2460. HMR 7432
   L-serine [Golgi apparatus] -> L-serine [lysosome]

2461. HMR_7284
   L-asparagine [lysosome] -> L-asparagine [endoplasmic reticulum]

2462. (reversible)
   L-asparagine [endoplasmic reticulum] -> L-asparagine [lysosome]

2463. HMR_0731
   ceramide pool [cytosol] -> ceramide pool [Golgi apparatus]
   Genes: CERT1

2464. HMR 8086
   cAMP [cytosol] -> cAMP [Golgi apparatus]

2465. (reversible)
   cAMP [Golgi apparatus] -> cAMP [cytosol]

2466. CAMP Transport (ATP-Dependent)
   ATP [cytosol] + cAMP [cytosol] + H2O [cytosol] -> ADP [cytosol] + cAMP [extracellular] + H+ [cytosol] + Pi [cytosol]
   Genes: ABCC5 or ABCC4

2467. HMR 0020
   cholesterol-ester pool [cytosol] -> cholesterol-ester pool [endoplasmic reticulum]

2468. (reversible)
   cholesterol-ester pool [endoplasmic reticulum] -> cholesterol-ester pool [cytosol]

2469. HMR_1672
   7alpha-hydroxycholest-4-en-3-one [cytosol] -> 7alpha-hydroxycholest-4-en-3-one [endoplasmic reticulum]

2470. (reversible)
   7alpha-hydroxycholest-4-en-3-one [endoplasmic reticulum] -> 7alpha-hydroxycholest-4-en-3-one [cytosol]

2471. HMR_1937
   pregnenolone [cytosol] -> pregnenolone [endoplasmic reticulum]

2472. (reversible)
   pregnenolone [endoplasmic reticulum] -> pregnenolone [cytosol]

2473. HMR_2554
   leukotriene B5 [cytosol] -> leukotriene B5 [endoplasmic reticulum]

2474. (reversible)
   leukotriene B5 [endoplasmic reticulum] -> leukotriene B5 [cytosol]

2475. HMR_4878
   UDP-glucose [cytosol] -> UDP-glucose [endoplasmic reticulum]

2476. (reversible)
   UDP-glucose [endoplasmic reticulum] -> UDP-glucose [cytosol]

2477. HMR_6386
   glucose-6-phosphate [cytosol] + Pi [endoplasmic reticulum] -> glucose-6-phosphate [endoplasmic reticulum] + Pi [cytosol]
   Genes: SLC37A4

2478. (reversible) (No1)
   glucose-6-phosphate [endoplasmic reticulum] + 8.3417e-08 prot_P06744 [extracellular] -> glucose-6-phosphate [cytosol]
   Genes: GPI

2479. (No1)
   glucose-6-phosphate [cytosol] + 8.3417e-08 prot_P06744 [extracellular] -> glucose-6-phosphate [endoplasmic reticulum]
   Genes: GPI

2480. HMR 6629
   retinol [cytosol] -> retinol [endoplasmic reticulum]

2481. (reversible)
   retinol [endoplasmic reticulum] -> retinol [cytosol]

2482. HMR_7262
   dolichol [cytosol] -> dolichol [endoplasmic reticulum]

2483. (reversible)
   dolichol [endoplasmic reticulum] -> dolichol [cytosol]

2484. HMR 7947
   pregnenolone sulfate [cytosol] -> pregnenolone sulfate [endoplasmic reticulum]

2485. (reversible)
   pregnenolone sulfate [endoplasmic reticulum] -> pregnenolone sulfate [cytosol]

2486. HMR 7949
   cholesterol-sulfate [cytosol] -> cholesterol-sulfate [endoplasmic reticulum]

2487. (reversible)
   cholesterol-sulfate [endoplasmic reticulum] -> cholesterol-sulfate [cytosol]

2488. HMR_7966
   androsterone-glucuronide [cytosol] -> androsterone-glucuronide [endoplasmic reticulum]

2489. (reversible)
   androsterone-glucuronide [endoplasmic reticulum] -> androsterone-glucuronide [cytosol]

2490. Glucuronidated Compound Transport, EC 3.2.1.1
   androsterone-glucuronide [cytosol] + ATP [cytosol] + H2O [cytosol] -> ADP [cytosol] + androsterone-glucuronide [extracellular] + H+ [cytosol] + Pi [cytosol]
   Genes: ABCC1

2491. HMR_7981
   etiocholan-3alpha-ol-17-one 3-glucuronide [cytosol] -> etiocholan-3alpha-ol-17-one 3-glucuronide [endoplasmic reticulum]

2492. (reversible)
   etiocholan-3alpha-ol-17-one 3-glucuronide [endoplasmic reticulum] -> etiocholan-3alpha-ol-17-one 3-glucuronide [cytosol]

2493. Glucuronidated Compound Transport, EC 2.6.1.44
   ATP [cytosol] + etiocholan-3alpha-ol-17-one 3-glucuronide [cytosol] + H2O [cytosol] -> ADP [cytosol] + etiocholan-3alpha-ol-17-one 3-glucuronide [extracellular] + H+ [cytosol] + Pi [cytosol]
   Genes: ABCC1

2494. HMR_7985
   16-glucuronide-estriol [cytosol] -> 16-glucuronide-estriol [endoplasmic reticulum]

2495. (reversible)
   16-glucuronide-estriol [endoplasmic reticulum] -> 16-glucuronide-estriol [cytosol]

2496. Glucuronidated Compound Transport, EC 2.7.7.14
   16-glucuronide-estriol [cytosol] + ATP [cytosol] + H2O [cytosol] -> 16-glucuronide-estriol [extracellular] + ADP [cytosol] + H+ [cytosol] + Pi [cytosol]
   Genes: ABCC1

2497. HMR_7989
   5alpha-dihydrotestosterone-glucuronide [cytosol] -> 5alpha-dihydrotestosterone-glucuronide [endoplasmic reticulum]

2498. (reversible)
   5alpha-dihydrotestosterone-glucuronide [endoplasmic reticulum] -> 5alpha-dihydrotestosterone-glucuronide [cytosol]

2499. Glucuronidated Compound Transport
   5alpha-dihydrotestosterone-glucuronide [cytosol] + ATP [cytosol] + H2O [cytosol] -> 5alpha-dihydrotestosterone-glucuronide [extracellular] + ADP [cytosol] + H+ [cytosol] + Pi [cytosol]
   Genes: ABCC1

2500. HMR_8234
   sphingosine-1-phosphate [cytosol] -> sphingosine-1-phosphate [endoplasmic reticulum]

2501. (reversible)
   sphingosine-1-phosphate [endoplasmic reticulum] -> sphingosine-1-phosphate [cytosol]

2502. Export Mediated by ATP Binding Cassette (ABC) Transporters, EC 3.6.3.44
   ATP [cytosol] + H2O [cytosol] + sphingosine-1-phosphate [cytosol] -> ADP [cytosol] + H+ [cytosol] + Pi [cytosol] + sphingosine-1-phosphate [extracellular]
   Genes: ABCC1

2503. HMR_8239
   sphinganine-1-phosphate [cytosol] -> sphinganine-1-phosphate [endoplasmic reticulum]

2504. (reversible)
   sphinganine-1-phosphate [endoplasmic reticulum] -> sphinganine-1-phosphate [cytosol]

2505. HMR_8350
   D-glucurono-6,3-lactone [cytosol] -> D-glucurono-6,3-lactone [endoplasmic reticulum]

2506. (reversible)
   D-glucurono-6,3-lactone [endoplasmic reticulum] -> D-glucurono-6,3-lactone [cytosol]

2507. HMR_8851
   testosterone glucuronide [cytosol] -> testosterone glucuronide [endoplasmic reticulum]

2508. (reversible)
   testosterone glucuronide [endoplasmic reticulum] -> testosterone glucuronide [cytosol]

2509. Glucuronidated Compound Transport, EC 1.8.1.9
   ATP [cytosol] + H2O [cytosol] + testosterone glucuronide [cytosol] -> ADP [cytosol] + H+ [cytosol] + Pi [cytosol] + testosterone glucuronide [extracellular]
   Genes: ABCC1

2510. O-Acetylcarnintine Transport into Mitochondria via Diffusion, EC 3.1.3.2
   O-acetylcarnitine [cytosol] -> O-acetylcarnitine [mitochondria]
   Genes: SLC25A20

2511. O-Acetylcarnintine Transport into Mitochondria via Diffusion (reversible), EC 3.1.3.2
   O-acetylcarnitine [mitochondria] -> O-acetylcarnitine [cytosol]
   Genes: SLC25A20

2512. Transport of O-Acetylcarnitine
   Na+ [cytosol] + O-acetylcarnitine [cytosol] -> Na+ [extracellular] + O-acetylcarnitine [extracellular]
   Genes: SLC22A5

2513. Transport of O-Acetylcarnitine (reversible)
   Na+ [extracellular] + O-acetylcarnitine [extracellular] -> Na+ [cytosol] + O-acetylcarnitine [cytosol]
   Genes: SLC22A5

2514. Transport of Acetylcarnitine from Peroxisomes to Cytosol (reversible)
   O-acetylcarnitine [cytosol] -> O-acetylcarnitine [peroxisome]
   Genes: SLC25A20

2515. Transport of Acetylcarnitine from Peroxisomes to Cytosol
   O-acetylcarnitine [peroxisome] -> O-acetylcarnitine [cytosol]
   Genes: SLC25A20

2516. Bilirubin Monoglucuronide Transport Mdr
   ATP [cytosol] + bilirubin-monoglucuronoside [cytosol] + H2O [cytosol] -> ADP [cytosol] + bilirubin-monoglucuronoside [extracellular] + H+ [cytosol] + Pi [cytosol]
   Genes: ABCC1

2517. Glucuronidated Compound Transport
   bilirubin-monoglucuronoside [cytosol] -> bilirubin-monoglucuronoside [endoplasmic reticulum]

2518. Glucuronidated Compound Transport (reversible)
   bilirubin-monoglucuronoside [endoplasmic reticulum] -> bilirubin-monoglucuronoside [cytosol]

2519. Bile Acid Intracellular Transport, EC 1.14.19.1
   glycochenodeoxycholate [extracellular] -> glycochenodeoxycholate [cytosol]

2520. Bile Acid Intracellular Transport (reversible), EC 1.14.19.1
   glycochenodeoxycholate [cytosol] -> glycochenodeoxycholate [extracellular]

2521. Lipid, Flip-Flop Intracellular Transport, EC 6.3.2.17
   farnesyl-PP [peroxisome] -> farnesyl-PP [endoplasmic reticulum]

2522. Lipid, Flip-Flop Intracellular Transport (reversible), EC 6.3.2.17
   farnesyl-PP [endoplasmic reticulum] -> farnesyl-PP [peroxisome]

2523. Bile Acid Intracellular Transport, EC 2.4.1.88
   glycocholate [extracellular] -> glycocholate [cytosol]

2524. Bile Acid Intracellular Transport (reversible), EC 2.4.1.88
   glycocholate [cytosol] -> glycocholate [extracellular]

2525. Transport of Pristanal, Peroxisomal
   2(S)-pristanal [peroxisome] -> 2(S)-pristanal [cytosol]

2526. Transport of Pristanal, Peroxisomal (reversible)
   2(S)-pristanal [cytosol] -> 2(S)-pristanal [peroxisome]

2527. Rtotal2 Transport, EC 1.7.14.1
   R Total 2 Position [extracellular] -> R Total 2 Position [cytosol]

2528. Rtotal2 Transport (reversible), EC 1.7.14.1
   R Total 2 Position [cytosol] -> R Total 2 Position [extracellular]

2529. Uptake of Rtotal2  (No1)
   ATP [cytosol] + CoA [cytosol] + R Total 2 Position [extracellular] + 4.6296e-05 prot_Q6P1M0 [extracellular] -> AMP [cytosol] + PPi [cytosol] + R Total 2 Coenzyme A [cytosol]
   Genes: SLC27A4

2530. Rtotal Transport
   R Total [extracellular] -> R Total [cytosol]

2531. Rtotal Transport (reversible)
   R Total [cytosol] -> R Total [extracellular]

2532. Uptake of Rtotal  (No1)
   ATP [cytosol] + CoA [cytosol] + R Total [extracellular] + 4.6296e-05 prot_Q6P1M0 [extracellular] -> AMP [cytosol] + PPi [cytosol] + R Total Coenzyme A [cytosol]
   Genes: SLC27A4

2533. Ser/Thr Transport (from Golgi to Lysosome)
   Protein-Linked Serine Or Threonine Residue (O-Glycosylation Site) [Golgi apparatus] -> Protein-Linked Serine Or Threonine Residue (O-Glycosylation Site) [lysosome]

2534. Ser/Thr Transport (from Golgi to Lysosome) (reversible)
   Protein-Linked Serine Or Threonine Residue (O-Glycosylation Site) [lysosome] -> Protein-Linked Serine Or Threonine Residue (O-Glycosylation Site) [Golgi apparatus]

2535. Bile Acid Intracellular Transport, EC 4.2.1.17
   taurochenodeoxycholate [extracellular] -> taurochenodeoxycholate [cytosol]

2536. Bile Acid Intracellular Transport (reversible), EC 4.2.1.17
   taurochenodeoxycholate [cytosol] -> taurochenodeoxycholate [extracellular]

2537. 24 Trihydroxy Cholesterol Transport, EC 6.2.1.7
   cholest-5-ene-3beta,7alpha,24(S)-triol [cytosol] -> cholest-5-ene-3beta,7alpha,24(S)-triol [extracellular]

2538. 24 Trihydroxy Cholesterol Transport (reversible), EC 6.2.1.7
   cholest-5-ene-3beta,7alpha,24(S)-triol [extracellular] -> cholest-5-ene-3beta,7alpha,24(S)-triol [cytosol]

2539. 27 Trihydroxy Cholesterol Transport
   cholest-5-ene-3beta,7alpha,27-triol [cytosol] -> cholest-5-ene-3beta,7alpha,27-triol [extracellular]

2540. 27 Trihydroxy Cholesterol Transport (reversible)
   cholest-5-ene-3beta,7alpha,27-triol [extracellular] -> cholest-5-ene-3beta,7alpha,27-triol [cytosol]

2541. ATP-Binding Cassette (ABC) Tcdb:3.A.1.203.3
   ATP [cytosol] + H2O [cytosol] + linoleoyl-CoA [cytosol] -> ADP [cytosol] + H+ [cytosol] + linoleoyl-CoA [peroxisome] + Pi [cytosol]
   Genes: ABCD1

2542. ATP-Binding Cassette (ABC) Tcdb:3.A.1.203.1
   3alpha,7alpha,12alpha-trihydroxy-5beta-cholestanate [cytosol] + ATP [cytosol] + H2O [cytosol] -> 3alpha,7alpha,12alpha-trihydroxy-5beta-cholestanate [peroxisome] + ADP [cytosol] + H+ [cytosol] + Pi [cytosol]
   Genes: ABCD3

2543. Transport of Palmitoylcoa into Peroxisomes
   ATP [cytosol] + H2O [cytosol] + palmitoyl-CoA [cytosol] -> ADP [cytosol] + H+ [cytosol] + palmitoyl-CoA [peroxisome] + Pi [cytosol]
   Genes: ABCD1

2544. Transport of Bytyrylcarnitine from Peroxisomes
   O-butanoylcarnitine [peroxisome] -> O-butanoylcarnitine [cytosol]
   Genes: SLC25A20

2545. Transport of Bytyrylcarnitine into Mitochondrial Matrix
   O-butanoylcarnitine [cytosol] -> O-butanoylcarnitine [mitochondria]
   Genes: SLC25A20

2546. Transport of Bytyrylcarnitine into Mitochondrial Matrix (reversible)
   O-butanoylcarnitine [mitochondria] -> O-butanoylcarnitine [cytosol]
   Genes: SLC25A20

2547. Transport of Bytyrylcarnitine from Peroxisomes (reversible)
   O-butanoylcarnitine [cytosol] -> O-butanoylcarnitine [peroxisome]
   Genes: SLC25A20

2548. Transport of Hexanoylcarnitine into Cytosol
   Hexanoyl Carnitine [peroxisome] -> Hexanoyl Carnitine [cytosol]
   Genes: SLC25A20

2549. Transport of Hexanoylcarnitine into Cytosol (reversible)
   Hexanoyl Carnitine [cytosol] -> Hexanoyl Carnitine [peroxisome]
   Genes: SLC25A20

2550. Transport of Dimethylnonanoylcarnitine from Peroxisomes to Cytosol
   4,8-dimethylnonanoylcarnitine [peroxisome] -> 4,8-dimethylnonanoylcarnitine [cytosol]
   Genes: SLC25A20

2551. Transport of Dimethylnonanoylcarnitine from Peroxisomes to Cytosol (reversible)
   4,8-dimethylnonanoylcarnitine [cytosol] -> 4,8-dimethylnonanoylcarnitine [peroxisome]
   Genes: SLC25A20

2552. Transport of Phytanoylcoa from Cytosol to Peroxisomes.
   ATP [cytosol] + H2O [cytosol] + phytanoyl-CoA [cytosol] -> ADP [cytosol] + H+ [cytosol] + phytanoyl-CoA [peroxisome] + Pi [cytosol]
   Genes: ABCD3

2553. (reversible) (No1)
   phytanoyl-CoA [peroxisome] + 1.4172e-07 prot_P22307 [extracellular] -> phytanoyl-CoA [cytosol]
   Genes: SCP2

2554. (No1)
   phytanoyl-CoA [cytosol] + 1.4172e-07 prot_P22307 [extracellular] -> phytanoyl-CoA [peroxisome]
   Genes: SCP2

2555. Transport of Hippurate (Benzoylglycine), Extracellular
   hippurate [cytosol] -> hippurate [extracellular]

2556. Transport of Hippurate (Benzoylglycine), Extracellular (reversible)
   hippurate [extracellular] -> hippurate [cytosol]

2557. Transport of 13(S)-HPODE, Diffusion
   13(S)-HPODE [cytosol] -> 13(S)-HPODE [extracellular]

2558. Transport of 13(S)-HPODE, Diffusion (reversible)
   13(S)-HPODE [extracellular] -> 13(S)-HPODE [cytosol]

2559. Transport of Homogentisate
   homogentisate [cytosol] -> homogentisate [extracellular]

2560. Transport of Homogentisate (reversible)
   homogentisate [extracellular] -> homogentisate [cytosol]

2561. Transport of N-Acetyl-L-Aspartate
   3 Na+ [cytosol] + N-acetyl-L-aspartate [cytosol] -> 3 Na+ [extracellular] + N-acetyl-L-aspartate [extracellular]

2562. Transport of N-Acetyl-L-Aspartate (reversible)
   3 Na+ [extracellular] + N-acetyl-L-aspartate [extracellular] -> 3 Na+ [cytosol] + N-acetyl-L-aspartate [cytosol]

2563. Transport of Erythro-5-Hydroxy-L-Lysinium, Diffusion
   L-hydroxylysine [cytosol] -> L-hydroxylysine [extracellular]

2564. Transport of Erythro-5-Hydroxy-L-Lysinium, Diffusion (reversible)
   L-hydroxylysine [extracellular] -> L-hydroxylysine [cytosol]

2565. Transport of Urocanate
   urocanate [cytosol] -> urocanate [extracellular]

2566. Transport of Urocanate (reversible)
   urocanate [extracellular] -> urocanate [cytosol]

2567. Transport of Trehalose, Reversible
   trehalose [extracellular] -> trehalose [cytosol]

2568. Transport of Trehalose, Reversible (reversible)
   trehalose [cytosol] -> trehalose [extracellular]

2569. Transport of AlaArgCys, Extracellular
   H+ [extracellular] + Alanyl-Arginyl-Cysteine [extracellular] -> H+ [cytosol] + Alanyl-Arginyl-Cysteine [cytosol]
   Genes: SLC15A1

2570. Transport of AlaArgCys, Extracellular (reversible)
   H+ [cytosol] + Alanyl-Arginyl-Cysteine [cytosol] -> H+ [extracellular] + Alanyl-Arginyl-Cysteine [extracellular]
   Genes: SLC15A1

2571. Transport of AlaArgGly, Extracellular
   H+ [extracellular] + Alanyl-Arginyl-Glycine [extracellular] -> H+ [cytosol] + Alanyl-Arginyl-Glycine [cytosol]
   Genes: SLC15A1

2572. Transport of AlaArgGly, Extracellular (reversible)
   H+ [cytosol] + Alanyl-Arginyl-Glycine [cytosol] -> H+ [extracellular] + Alanyl-Arginyl-Glycine [extracellular]
   Genes: SLC15A1

2573. Transport of AlaAsnLeu, Extracellular
   H+ [extracellular] + Alanyl-Asparaginyl-Leucine [extracellular] -> H+ [cytosol] + Alanyl-Asparaginyl-Leucine [cytosol]
   Genes: SLC15A1

2574. Transport of AlaAsnLeu, Extracellular (reversible)
   H+ [cytosol] + Alanyl-Asparaginyl-Leucine [cytosol] -> H+ [extracellular] + Alanyl-Asparaginyl-Leucine [extracellular]
   Genes: SLC15A1

2575. Transport of AlaGlyLys, Extracellular
   H+ [extracellular] + Alanyl-Glycyl-Lysine [extracellular] -> H+ [cytosol] + Alanyl-Glycyl-Lysine [cytosol]
   Genes: SLC15A1

2576. Transport of AlaGlyLys, Extracellular (reversible)
   H+ [cytosol] + Alanyl-Glycyl-Lysine [cytosol] -> H+ [extracellular] + Alanyl-Glycyl-Lysine [extracellular]
   Genes: SLC15A1

2577. Transport of AlaHisAla, Extracellular
   H+ [extracellular] + Alanyl-Histidyl-Alanine [extracellular] -> H+ [cytosol] + Alanyl-Histidyl-Alanine [cytosol]
   Genes: SLC15A1

2578. Transport of AlaHisAla, Extracellular (reversible)
   H+ [cytosol] + Alanyl-Histidyl-Alanine [cytosol] -> H+ [extracellular] + Alanyl-Histidyl-Alanine [extracellular]
   Genes: SLC15A1

2579. Transport of AlaLysThr, Extracellular
   H+ [extracellular] + Alanyl-Lysine-Threonine [extracellular] -> H+ [cytosol] + Alanyl-Lysine-Threonine [cytosol]
   Genes: SLC15A1

2580. Transport of AlaLysThr, Extracellular (reversible)
   H+ [cytosol] + Alanyl-Lysine-Threonine [cytosol] -> H+ [extracellular] + Alanyl-Lysine-Threonine [extracellular]
   Genes: SLC15A1

2581. Transport of ArgAlaAla, Extracellular
   H+ [extracellular] + Arginyl-Alanyl-Alanine [extracellular] -> H+ [cytosol] + Arginyl-Alanyl-Alanine [cytosol]
   Genes: SLC15A1

2582. Transport of ArgAlaAla, Extracellular (reversible)
   H+ [cytosol] + Arginyl-Alanyl-Alanine [cytosol] -> H+ [extracellular] + Arginyl-Alanyl-Alanine [extracellular]
   Genes: SLC15A1

2583. Transport of ArgAlaPhe, Extracellular
   H+ [extracellular] + Arginyl-Alanine-Phenylalanine [extracellular] -> H+ [cytosol] + Arginyl-Alanine-Phenylalanine [cytosol]
   Genes: SLC15A1

2584. Transport of ArgAlaPhe, Extracellular (reversible)
   H+ [cytosol] + Arginyl-Alanine-Phenylalanine [cytosol] -> H+ [extracellular] + Arginyl-Alanine-Phenylalanine [extracellular]
   Genes: SLC15A1

2585. Transport of ArgAlaThr, Extracellular
   H+ [extracellular] + Arginyl-Alanyl-Threonine [extracellular] -> H+ [cytosol] + Arginyl-Alanyl-Threonine [cytosol]
   Genes: SLC15A1

2586. Transport of ArgAlaThr, Extracellular (reversible)
   H+ [cytosol] + Arginyl-Alanyl-Threonine [cytosol] -> H+ [extracellular] + Arginyl-Alanyl-Threonine [extracellular]
   Genes: SLC15A1

2587. Transport of ArgArg, Extracellular
   H+ [extracellular] + Arginyl-Arginine [extracellular] -> H+ [cytosol] + Arginyl-Arginine [cytosol]
   Genes: SLC15A1

2588. Transport of ArgArg, Extracellular (reversible)
   H+ [cytosol] + Arginyl-Arginine [cytosol] -> H+ [extracellular] + Arginyl-Arginine [extracellular]
   Genes: SLC15A1

2589. Transport of ArgArgLys, Extracellular
   H+ [extracellular] + Arginyl-Arginyl-Lysine [extracellular] -> H+ [cytosol] + Arginyl-Arginyl-Lysine [cytosol]
   Genes: SLC15A1

2590. Transport of ArgArgLys, Extracellular (reversible)
   H+ [cytosol] + Arginyl-Arginyl-Lysine [cytosol] -> H+ [extracellular] + Arginyl-Arginyl-Lysine [extracellular]
   Genes: SLC15A1

2591. Transport of ArgArgMet, Extracellular
   H+ [extracellular] + Arginyl-Arginyl-Metheonine [extracellular] -> H+ [cytosol] + Arginyl-Arginyl-Metheonine [cytosol]
   Genes: SLC15A1

2592. Transport of ArgArgMet, Extracellular (reversible)
   H+ [cytosol] + Arginyl-Arginyl-Metheonine [cytosol] -> H+ [extracellular] + Arginyl-Arginyl-Metheonine [extracellular]
   Genes: SLC15A1

2593. Transport of ArgCysGly, Extracellular
   H+ [extracellular] + Arginyl-Cystinyl-Glycine [extracellular] -> H+ [cytosol] + Arginyl-Cystinyl-Glycine [cytosol]
   Genes: SLC15A1

2594. Transport of ArgCysGly, Extracellular (reversible)
   H+ [cytosol] + Arginyl-Cystinyl-Glycine [cytosol] -> H+ [extracellular] + Arginyl-Cystinyl-Glycine [extracellular]
   Genes: SLC15A1

Subsystem: Transport reactions